KBase model GCF_000179915.2: Lipopolysaccharide Biosynthesis / Recycling
Organism: Terriglobus saanensis SP1PR4
10 reactions.
The model file names no subsystems; reactions are grouped by the subsystem or pathway that their identifiers have in BiGG, VMH, KEGG or MetaCyc, so a group may be only a fragment of its pathway.

1. LPS heptose kinase I (LPS core synthesis) (rxn08708_c0)
   ATP + heptosyl-heptosyl-kdo2-lipidA → ADP + 4 H+ + phospho-heptosyl-heptosyl-kdo2-lipidA  (cytosol)

2. heptosyltransferase III (LPS core synthesis) (rxn08712_c0)
   ADP-L-glycero-D-manno-heptose + phospho-heptosyl-heptosyl-kdo2-lipidA → ADP + heptosyl-phospho-heptosyl-heptosyl-kdo2-lipidA  (cytosol)

3. LPS heptose kinase II (LPS core synthesis) (rxn08709_c0)
   ATP + heptosyl-phospho-heptosyl-heptosyl-kdo2-lipidA → ADP + H+ + phospho-heptosyl-phospho-heptosyl-heptosyl-kdo2-lipidA  (cytosol)

4. 3-deoxy-D-manno-octulosonic acid transferase III (LPS core biosynthesis) (rxn08954_c0)
   CMP-KDO + phospho-heptosyl-phospho-heptosyl-heptosyl-kdo2-lipidA → CMP + H+ + kdo-phospho-heptosyl-phospho-heptosyl-heptosyl-kdo2-lipidA  (cytosol)

5. rhamnosyltransferase I (LPS core biosynthesis) (rxn09225_c0)
   4 H+ + dTDP-rhamnose + kdo-phospho-heptosyl-phospho-heptosyl-heptosyl-kdo2-lipidA → dTDP + inner core oligosaccharide lipid A  (cytosol)

6. glucosyltransferase I (LPS core synthesis) (rxn08618_c0)
   UDP-glucose + inner core oligosaccharide lipid A → UDP + 4 H+ + glucosyl-inner core oligosaccharide lipid A  (cytosol)

7. galactosyltransferase I (LPS core synthesis) (rxn08583_c0)
   UDP-glucose + glucosyl-inner core oligosaccharide lipid A → UDP + galactosyl-glucosyl-inner core oligosaccharide lipid A  (cytosol)

8. glucosyltransferase II (LPS core synthesis) (rxn08619_c0)
   UDP-glucose + galactosyl-glucosyl-inner core oligosaccharide lipid A → UDP + glucosyl-galactosyl-glucosyl-inner core oligosaccharide lipid A  (cytosol)

9. glucosyltransferase III (LPS core synthesis) (rxn08620_c0)
   UDP-glucose + glucosyl-galactosyl-glucosyl-inner core oligosaccharide lipid A → UDP + glucosyl-glucosyl-galactosyl-glucosyl-inner core oligosaccharide lipid A  (cytosol)

10. heptosyltransferase IV (LPS core synthesis) (rxn08713_c0)
   ADP-L-glycero-D-manno-heptose + glucosyl-glucosyl-galactosyl-glucosyl-inner core oligosaccharide lipid A → ADP + core oligosaccharide lipid A  (cytosol)